SRR9274614.asm1 (Gibbons-Lab/2021_microbiome_course_data): Valine, leucine, and isoleucine metabolism
Organism: an organism or community that the file does not name
18 reactions and 16 genes.
The model file names no subsystems; reactions are grouped by the subsystem or pathway that their identifiers have in BiGG, VMH, KEGG or MetaCyc, so a group may be only a fragment of its pathway.

1. Dihydroxy-acid dehydratase (2,3-dihydroxy-3-methylbutanoate), EC 4.2.1.9
   (R)-2,3-Dihydroxy-3-methylbutanoate -> 3-Methyl-2-oxobutanoate + H2O  (cytosol)
   Genes: k141_73_11

2. 2-isopropylmalate synthase, EC 2.3.3.13
   3-Methyl-2-oxobutanoate + Acetyl-CoA + H2O -> 3-Carboxy-3-hydroxy-4-methylpentanoate + CoA + H+  (cytosol)
   Genes: k141_133_161

3. 2-isopropylmalate hydratase, EC 4.2.1.33
   2-Isopropylmaleate + H2O <-> 3-Carboxy-3-hydroxy-4-methylpentanoate  (cytosol)
   Genes: k141_133_192 or k141_133_193 or (k141_133_192 and k141_133_193)

4. Valine transaminase, EC 2.6.1.42, 2.6.1.6
   2-Oxoglutarate + L-Valine <-> 3-Methyl-2-oxobutanoate + L-Glutamate  (cytosol)
   Genes: k141_111_70

5. Valine-pyruvate aminotransferase, EC 2.6.1.66
   3-Methyl-2-oxobutanoate + L-Alanine <-> Pyruvate + L-Valine  (cytosol)
   Genes: k141_71_34

6. 2-aceto-2-hydroxybutanoate synthase, EC 2.2.1.6
   2-Oxobutanoate + H+ + Pyruvate -> (S)-2-Aceto-2-hydroxybutanoate + CO2  (cytosol)
   Genes: k141_133_238 or k141_133_239 or (k141_133_238 and k141_133_239)

7. Ketol-acid reductoisomerase (2-Acetolactate), EC 1.1.1.86
   (S)-2-Aceto-2-hydroxybutanoate + H+ + NADPH <-> (R)-2,3-Dihydroxy-3-methylpentanoate + NADP+  (cytosol)
   Genes: k141_133_90 or k141_133_91

8. Dihydroxy-acid dehydratase (2,3-dihydroxy-3-methylpentanoate), EC 4.2.1.9
   (R)-2,3-Dihydroxy-3-methylpentanoate -> (S)-3-Methyl-2-oxopentanoate + H2O  (cytosol)
   Genes: k141_73_11

9. Isoleucine transaminase, EC 2.6.1.42
   2-Oxoglutarate + L-Isoleucine <-> (S)-3-Methyl-2-oxopentanoate + L-Glutamate  (cytosol)
   Genes: k141_111_70 or k141_133_84

10. Leucine transaminase, EC 2.6.1.42, 2.6.1.6, 2.6.1.67
   2-Oxoglutarate + L-Leucine <-> 4-Methyl-2-oxopentanoate + L-Glutamate  (cytosol)
   Genes: k141_111_70 or k141_133_84

11. Acetolactate synthase, EC 2.2.1.6
   H+ + 2 Pyruvate -> (S)-2-Acetolactate + CO2  (cytosol)
   Genes: k141_133_238 or k141_133_239 or (k141_133_238 and k141_133_239)

12. Ketol-acid reductoisomerase (2,3-dihydroxy-3-methylbutanoate), EC 1.1.1.383, 1.1.1.86
   (R)-2,3-Dihydroxy-3-methylbutanoate + NADP+ <-> (S)-2-Acetolactate + H+ + NADPH  (cytosol)
   Genes: k141_133_90 or k141_133_91

13. IBHH
   2 methylbutyraldehyde + NADH <-> H+ + Isobutanol + NAD+  (cytosol)
   Genes: k141_133_337 or k141_133_422

14. 3-isopropylmalate dehydrogenase, EC 1.1.1.85
   3-Carboxy-2-hydroxy-4-methylpentanoate + NAD+ -> 3-Carboxy-4-methyl-2-oxopentanoate + H+ + NADH  (cytosol)
   Genes: k141_41_19

15. 2-Oxo-4-methyl-3-carboxypentanoate decarboxylation, EC 1.1.1.85
   3-Carboxy-4-methyl-2-oxopentanoate + H+ -> 4-Methyl-2-oxopentanoate + CO2  (cytosol)
   Genes: k141_41_19 (can also be spontaneous)

16. 3-isopropylmalate dehydratase, EC 4.2.1.33
   3-Carboxy-2-hydroxy-4-methylpentanoate <-> 2-Isopropylmaleate + H2O  (cytosol)
   Genes: k141_133_192 or k141_133_193 or (k141_133_192 and k141_133_193)

17. L-threonine deaminase, EC 4.3.1.19
   L-Threonine -> 2-Oxobutanoate + Ammonium  (cytosol)
   Genes: k141_111_220 or k141_133_238 or k141_133_239 or k141_50_2

18. Isoleucine biosynthesi step i
   2-Oxobutanoate + Hydroxy ethyl Thiamin diphosphate -> (S)-2-Aceto-2-hydroxybutanoate + Thiamine diphosphate  (cytosol)
   Genes: k141_133_239 or (k141_133_238 and k141_133_239)

Genes: k141_133_238, k141_133_239, k141_73_11, k141_133_337, k141_133_422, k141_111_70, k141_133_84, k141_41_19, k141_133_192, k141_133_193, k141_133_161, k141_133_90, k141_133_91, k141_111_220, k141_50_2, k141_71_34